Sulfur metabolism in Helicobacter pylori (strain F32)
Subsystem of Path2Models BMID000000142523, a genome-scale metabolic model of Helicobacter pylori (strain F32). It holds 2 reactions and 2 genes.
The model assigns no subsystems; reactions are grouped by the KEGG pathway of their KEGG reaction, so a group may be only a fragment of its pathway. Arrows are two-way because the pipeline did not curate directions.

- acetate + L-cysteine zwitterion <-> O-acetyl-L-serine zwitterion + hydrogen sulfide in the intracellular. O3-acetyl-L-serine:hydrogen-sulfide 2-amino-2-carboxyethyltransferase (EC 2.5.1.47, 2.5.1.49, 2.5.1.65, 4.2.99.8), encoded by HPF32_0119.
- CoA + O-acetyl-L-serine zwitterion <-> acetyl-CoA(4-) + L-serine in the intracellular. acetyl-CoA:L-serine O-acetyltransferase (EC 2.3.1.30), encoded by HPF32_1142.

Genes: HPF32_0119, HPF32_1142